155322.0 (lanl/friendlyNets): Glycine, serine and threonine metabolism
Organism: Bacillus toyonensis
25 reactions and 53 genes.
The model file names no subsystems; reactions are grouped by the subsystem or pathway that their identifiers have in BiGG, VMH, KEGG or MetaCyc, so a group may be only a fragment of its pathway.

1. ATP:L-aspartate 4-phosphotransferase (rxn00337_c0), EC 2.7.2.4
   ATP + L-Aspartate <-> 4-Phospho-L-aspartate + ADP  (cytosol)
   Genes: QHA18912.1 or QHA17100.1

2. L-Aspartate-4-semialdehyde:NADP+ oxidoreductase (phosphorylating) (rxn01643_c0), EC 1.2.1.11
   NADPH + H+ + 4-Phospho-L-aspartate -> NADP + Phosphate + L-Aspartate4-semialdehyde  (cytosol)
   Genes: QHA17714.1 or QHA18913.1

3. L-Homoserine:NAD+ oxidoreductase (rxn01301_c0), EC 1.1.1.3
   L-Homoserine + NAD <-> NADH + H+ + L-Aspartate4-semialdehyde  (cytosol)
   Genes: QHA17245.1 or QHA17860.1 or QHA20459.1

4. L-Homoserine:NADP+ oxidoreductase (rxn01302_c0), EC 1.1.1.3
   NADP + L-Homoserine <-> NADPH + H+ + L-Aspartate4-semialdehyde  (cytosol)
   Genes: QHA17245.1 or QHA17860.1 or QHA20459.1

5. ATP:(R)-glycerate 3-phosphotransferase (rxn01102_c0), EC 2.7.1.31
   Glycerate + ATP -> 3-Phosphoglycerate + ADP + H+  (cytosol)
   Genes: QHA20310.1 or QHA15776.1 or QHA17970.1 or QHA15673.1 or QHA16743.1 or QHA15845.1 or QHA16210.1 or QHA17539.1 or QHA17951.1 or QHA17841.1 or QHA18363.1 or QHA17909.1 or QHA20034.1 or QHA19939.1 or QHA20168.1 or QHA17553.1

6. 3-Phospho-D-glycerate:NAD+ 2-oxidoreductase (rxn01101_c0), EC 1.1.1.95
   NAD + 3-Phosphoglycerate <-> 3-Phosphonooxypyruvate + NADH + H+  (cytosol)
   Genes: QHA18396.1

7. 3-Phosphoserine:2-oxoglutarate aminotransferase (rxn02914_c0), EC 2.6.1.52
   phosphoserine + 2-Oxoglutarate <-> L-Glutamate + 3-Phosphonooxypyruvate  (cytosol)
   Genes: QHA18397.1

8. Sarcosine:oxygen oxidoreductase (demethylating) (rxn00433_c0), EC 1.5.3.1
   Sarcosine + H2O + O2 -> Formaldehyde + H2O2 + Glycine  (cytosol)
   Genes: QHA18063.1

9. 5,10-Methylenetetrahydrofolate:glycine hydroxymethyltransferase (rxn00692_c0), EC 2.1.2.1
   H2O + Glycine + 5-10-Methylenetetrahydrofolate <-> Tetrahydrofolate + L-Serine  (cytosol)
   Genes: QHA20379.1

10. L-serine ammonia-lyase (rxn00165_c0), EC 4.2.1.13, 4.3.1.17, 4.3.1.19
   L-Serine -> NH3 + Pyruvate  (cytosol)
   Genes: ((QHA19248.1 or QHA17180.1) and (QHA17181.1 or QHA19247.1)) or QHA15887.1 or QHA17130.1

11. L-serine hydro-lyase [adding 1-C-(indol-3-yl)glycerol 3-phosphate; L-tryptophan and glyceraldehyde-3-phosphate-forming] (rxn01964_c0), EC 4.2.1.20
   L-Serine + Indoleglycerol phosphate -> H2O + L-Tryptophan + Glyceraldehyde3-phosphate  (cytosol)
   Genes: QHA16615.1 and QHA16616.1

12. L-serine hydro-lyase (adding homocysteine; L-cystathionine-forming) (rxn15167_c0), EC 4.2.1.22
   L-Serine + Homocysteine <-> (2R)-2-azaniumyl-4-{[(2R)-2-azaniumyl-2-carboxylatoethyl]sulfanyl}butanoate + H2O  (cytosol)
   Genes: QHA19523.1

13. S-aminomethyldihydrolipoylprotein:(6S)-tetrahydrofolate aminomethyltransferase (ammonia-forming) (rxn06600_c0), EC 2.1.2.10
   Tetrahydrofolate + S-Aminomethyldihydrolipoylprotein -> Dihydrolipolprotein + NH3 + 5-10-Methylenetetrahydrofolate  (cytosol)
   Genes: QHA20106.1 and QHA19333.1

14. glycine:oxygen oxidoreductase (deaminating) (rxn00269_c0), EC 1.4.3.19, 1.4.3.2, 1.4.3.3
   H2O + O2 + Glycine -> Glyoxalate + NH3 + H2O2  (cytosol)
   Genes: QHA16179.1 or QHA18059.1

15. glycine:lipoylprotein oxidoreductase (decarboxylating and acceptor-aminomethylating) (rxn06377_c0), EC 1.4.4.2
   Lipoylprotein + Glycine + H+ -> S-Aminomethyldihydrolipoylprotein + CO2  (cytosol)
   Genes: QHA19331.1 or QHA19332.1

16. Acetyl-CoA:glycine C-acetyltransferase (rxn00274_c0), EC 2.3.1.29
   Acetyl-CoA + Glycine -> CoA + L-2-Amino-acetoacetate  (cytosol)
   Genes: QHA16074.1

17. L-Threonine:NAD+ oxidoreductase (rxn01068_c0), EC 1.1.1.103
   NAD + L-Threonine <-> L-2-Amino-acetoacetate + NADH + H+  (cytosol)
   Genes: QHA16075.1

18. D-Glycerate:NADP+ 2-oxidoreductase (rxn01013_c0), EC 1.1.1.79, 1.1.1.81
   NADP + Glycerate <-> Hydroxypyruvate + NADPH + H+  (cytosol)
   Genes: QHA20022.1 or QHA16788.1

19. D-Glycerate:NAD+ 2-oxidoreductase (rxn01011_c0), EC 1.1.1.26, 1.1.1.29, 1.1.1.81
   NAD + Glycerate <-> NADH + H+ + Hydroxypyruvate  (cytosol)
   Genes: QHA20022.1 or QHA16788.1

20. ATP:L-homoserine O-phosphotransferase (rxn01300_c0), EC 2.7.1.39
   ATP + L-Homoserine -> O-Phospho-L-homoserine + ADP + H+  (cytosol)
   Genes: QHA17247.1

21. O-phospho-L-homoserine phosphate-lyase (adding water;L-threonine-forming) (rxn01069_c0), EC 4.2.3.1, 4.2.99.2
   H2O + O-Phospho-L-homoserine -> Phosphate + L-Threonine  (cytosol)
   Genes: QHA17246.1

22. L-threonine ammonia-lyase (2-oxobutanoate-forming) (rxn00737_c0), EC 4.3.1.19
   L-Threonine -> 2-Oxobutyrate + NH3  (cytosol)
   Genes: QHA15887.1 or QHA17130.1

23. L-cystathionine cysteine-lyase (deaminating; 2-oxobutanoate-forming) (rxn00742_c0), EC 4.4.1.1
   H2O + Cystathionine -> NH3 + L-Cysteine + 2-Oxobutyrate  (cytosol)
   Genes: QHA19522.1

24. D-serine ammonia-lyase (rxn00166_c0), EC 4.3.1.18
   D-Serine -> NH3 + Pyruvate  (cytosol)
   Genes: QHA17078.1

25. choline dehydrogenase (rxn10770_c0), EC 1.1.1.1
   NAD + Choline <-> Betaine aldehyde + NADH + H+  (cytosol)
   Genes: QHA17535.1 or QHA17896.1 or QHA19521.1

Genes: QHA19248.1, QHA17180.1, QHA17181.1, QHA19247.1, QHA15887.1, QHA17130.1, QHA18912.1, QHA17100.1, QHA20310.1, QHA15776.1, QHA17970.1, QHA15673.1, QHA16743.1, QHA15845.1, QHA16210.1, QHA17539.1, QHA17951.1, QHA17841.1, QHA18363.1, QHA17909.1, QHA20034.1, QHA19939.1, QHA20168.1, QHA17553.1, QHA20379.1, QHA16179.1, QHA18059.1, QHA18063.1, QHA17245.1, QHA17860.1, QHA20459.1, QHA17714.1, QHA18913.1, QHA20022.1, QHA16788.1, QHA17247.1, QHA17246.1, QHA19331.1, QHA19332.1, QHA18396.1, QHA20106.1, QHA19333.1, QHA16075.1, QHA19522.1, QHA17078.1, QHA17535.1, QHA17896.1, QHA19521.1, QHA16615.1, QHA16616.1, QHA16074.1, QHA18397.1, QHA19523.1